One subsystem of Path2Models BMID000000142481, a genome-scale metabolic model of Listeria monocytogenes N53-1: 31 reactions and 26 genes.
The model assigns no subsystems; reactions are grouped by the KEGG pathway of their KEGG reaction, so a group may be only a fragment of its pathway. Arrows are two-way because the pipeline did not curate directions.

1. L-Glutamate:ammonia ligase (ADP-forming), EC 6.3.1.2
   H(+) + L-glutamine zwitterion + ADP + phosphate <=> NH4(+) + ATP + L-glutamate  (intracellular)
   Genes: BN419_1529

2. L-Glutamate:NADP+ oxidoreductase (deaminating), EC 1.4.1.13, 1.4.1.2, 1.4.1.3, 1.4.1.4
   H2O + NADP(+) + L-glutamate <=> H(+) + NH4(+) + 2-oxoglutarate + NADPH  (intracellular)
   Genes: BN419_0651 or BN419_2078 or BN419_2081 or BN419_2082 or BN419_2281

3. L-erythro-4-hydroxyglutamate:2-oxoglutarate aminotransferase, EC 2.6.1.1, 2.6.1.23
   2-oxoglutarate + 4-hydroxy-L-glutamate(1-) <=> L-glutamate + D-4-hydroxy-2-oxoglutarate  (intracellular)
   Genes: BN419_2281 or BN419_1908

4. D-Aspartate:2-oxoglutarate aminotransferase, EC 2.6.1.21
   4-hydroxy-L-glutamate(1-) + oxaloacetate <=> D-4-hydroxy-2-oxoglutarate + D-aspartate(1-)  (intracellular)
   Genes: BN419_1908 or BN419_2281

5. D-4-Hydroxy-2-oxoglutarate glyoxylate-lyase, EC 4.1.1.3, 4.1.2.14, 4.1.3.16
   pyruvate + glyoxylate <=> D-4-hydroxy-2-oxoglutarate  (intracellular)
   Genes: BN419_2362

6. acetyl-CoA:L-glutamate N-acetyltransferase, EC 2.1.4.1, 2.3.1.1
   H(+) + CoA + N-acetyl-L-glutamate(2-) <=> acetyl-CoA(4-) + L-glutamate  (intracellular)
   Genes: BN419_1865

7. acetyl-CoA:putrescine N-acetyltransferase, EC 2.3.1.57
   H(+) + N-acetylputrescinium + CoA <=> putrescine + acetyl-CoA(4-)  (intracellular)
   Genes: BN419_0010 or BN419_2855

8. N-Acetylputrescine acetylhydrolase, EC 3.5.1.62
   putrescine + acetate <=> N-acetylputrescinium + H2O  (intracellular)
   Genes: BN419_0010 or BN419_2855

9. N2-Acetyl-L-ornithine:L-glutamate N-acetyltransferase, EC 2.3.1.35
   L-ornithinium(1+) + N-acetyl-L-glutamate(2-) <=> N(2)-acetyl-L-ornithine zwitterion + L-glutamate  (intracellular)
   Genes: BN419_1865

10. N2-Acetyl-L-ornithine amidohydrolase, EC 3.5.1.14, 3.5.1.16
   H2O + N(2)-acetyl-L-ornithine zwitterion <=> L-ornithinium(1+) + acetate  (intracellular)
   Genes: BN419_1865

11. Carbamoyl-phosphate:L-ornithine carbamoyltransferase, EC 2.1.3.3
   H(+) + L-citrulline zwitterion + phosphate <=> L-ornithinium(1+) + carbamoyl phosphate(2-)  (intracellular)
   Genes: BN419_1862

12. ATP:carbamate phosphotransferase, EC 2.7.2.2
   2 H(+) + carbamoyl phosphate(2-) + ADP <=> CO(2) + NH4(+) + ATP  (intracellular)
   Genes: BN419_0042

13. Carbon-dioxide:ammonia ligase (ADP-forming,carbamate-phosphorylating), EC 6.3.4.16
   3 H(+) + carbamoyl phosphate(2-) + 2 ADP + phosphate <=> CO(2) + NH4(+) + H2O + 2 ATP  (intracellular)
   Genes: BN419_0042

14. 4-Guanidinobutanamide amidohydrolase, EC 3.5.1.4
   H2O + 4-guanidiniumylbutanamide(1+) <=> 4-guanidinobutanoic acid zwitterion + NH4(+)  (intracellular)
   Genes: BN419_1019 or BN419_3096

15. Agmatine iminohydrolase, EC 3.5.3.12
   H2O + agmatinium(2+) <=> N-carbamoylputrescinium(1+) + NH4(+)  (intracellular)
   Genes: BN419_0041 or BN419_0043

16. L-Arginine iminohydrolase, EC 3.5.3.15, 3.5.3.6
   H2O + L-argininium(1+) <=> NH4(+) + L-citrulline zwitterion  (intracellular)
   Genes: BN419_0046

17. L-Arginine,NADPH:oxygen oxidoreductase (nitric-oxide-forming), EC 1.14.13.165, 1.14.13.39
   4 H2O + 2 L-citrulline zwitterion + 2 nitric oxide + 3 NADP(+) <=> H(+) + 4 dioxygen + 3 NADPH + 2 L-argininium(1+)  (intracellular)
   Genes: BN419_0046

18. 2-(Nomega-L-arginino)succinate arginine-lyase (fumarate-forming), EC 4.3.2.1
   L-argininium(1+) + fumarate(2-) <=> (N(omega)-L-arginino)succinate(1-)  (intracellular)
   Genes: BN419_2520

19. L-glutamate:NAD+ oxidoreductase (deaminating), EC 1.4.1.2, 1.4.1.3, 1.4.1.4
   H2O + NAD(+) + L-glutamate <=> H(+) + NADH(2-) + NH4(+) + 2-oxoglutarate  (intracellular)
   Genes: BN419_0651 or BN419_2078 or BN419_2081 or BN419_2082 or BN419_2281

20. L-Proline:NAD+ 5-oxidoreductase, EC 1.5.1.2, 1.5.99.8
   H(+) + H(+) + NADH(2-) + (S)-1-pyrroline-5-carboxylate <=> L-proline + NAD(+)  (intracellular)
   Genes: BN419_0458 or BN419_1628

21. trans-4-Hydroxy-L-proline:NAD+ 5-oxidoreductase, EC 1.5.1.12, 1.5.1.2
   H(+) + H(+) + NADH(2-) + 1-pyrroline-3-hydroxy-5-carboxylate <=> NAD(+) + trans-4-hydroxy-L-proline zwitterion  (intracellular)
   Genes: BN419_0458 or BN419_1628

22. trans-4-Hydroxy-L-proline:NADP+ 5-oxidoreductase, EC 1.5.1.12, 1.5.1.2
   H(+) + H(+) + NADPH + 1-pyrroline-3-hydroxy-5-carboxylate <=> NADP(+) + trans-4-hydroxy-L-proline zwitterion  (intracellular)
   Genes: BN419_0458 or BN419_1628

23. trans-4-Hydroxy-L-proline:(acceptor) oxidoreductase, EC 1.5.-.-, 1.5.1.12, 1.5.99.8
   H(+) + FADH2 + 1-pyrroline-3-hydroxy-5-carboxylate <=> trans-4-hydroxy-L-proline zwitterion + FAD  (intracellular)
   Genes: BN419_0458 or BN419_1628

24. N-acetyl-L-glutamate-5-semialdehyde:NADP+ 5-oxidoreductase (phosphrylating), EC 1.2.1.38
   H(+) + N-acetyl-L-gamma-glutamyl phosphate(3-) + NADPH <=> 2-acetamido-5-oxopentanoate + NADP(+) + phosphate  (intracellular)
   Genes: BN419_1866

25. L-Proline:NADP+ 5-oxidoreductase, EC 1.5.1.2
   2 H(+) + (S)-1-pyrroline-5-carboxylate + NADPH <=> L-proline + NADP(+)  (intracellular)
   Genes: BN419_0458 or BN419_1628

26. L-glutamate-5-semialdehyde:NADP+ 5-oxidoreductase (phosphorylating), EC 1.2.1.41
   H(+) + L-gamma-glutamyl phosphate(2-) + NADPH <=> L-glutamic 5-semialdehyde zwitterion + NADP(+) + phosphate  (intracellular)
   Genes: BN419_1487

27. L-proline:(acceptor) oxidoreductase, EC 1.5.99.8
   H(+) + AH2 + (S)-1-pyrroline-5-carboxylate <=> L-proline + an oxidized electron acceptor  (intracellular)
   Genes: BN419_0458 or BN419_1628

28. L-Glutamine amidohydrolase, EC 1.4.1.13, 1.4.7.1, 3.5.1.2, 3.5.1.38, 4.3.3.6, 6.3.5.4, 6.3.5.5
   H2O + L-glutamine zwitterion <=> NH4(+) + L-glutamate  (intracellular)
   Genes: BN419_1529

29. ATP:L-glutamate 5-phosphotransferase, EC 2.7.2.11
   ATP + L-glutamate <=> L-gamma-glutamyl phosphate(2-) + ADP  (intracellular)
   Genes: BN419_1488

30. ATP:N-acetyl-L-glutamate 5-phosphotransferase, EC 2.7.2.8
   ATP + N-acetyl-L-glutamate(2-) <=> N-acetyl-L-gamma-glutamyl phosphate(3-) + ADP  (intracellular)
   Genes: BN419_1864

31. Creatinine amidohydrolase, EC 3.5.2.10
   creatinine + H2O <=> creatine zwitterion  (intracellular)
   Genes: BN419_3140

Subsystem: Arginine and proline metabolism